Pathway: Carbon fixation in photosynthetic organisms - Synechococcus sp. WH 8109
KEGG pathway syh00710
Organism: Synechococcus sp. WH 8109 (Prokaryotes > Bacteria > Cyanobacteriota > Synechococcus)
Derived from the reference map by orthology, which does not show that the pathway is active here.
Class: Metabolism > Energy metabolism

## Reductive pentose phosphate cycle (Calvin cycle) (module M00165, complete in this genome)
1) CO2 + D-Ribulose 1,5-bisphosphate => 3-Phospho-D-glycerate. D-Ribulose 1,5-bisphosphate + CO2 + H2O <=> 2 3-Phospho-D-glycerate (R00024, EC 4.1.1.39). Catalysed by ribulose-bisphosphate carboxylase large chain: rbcL (Syncc8109_1955); ribulose-bisphosphate carboxylase small chain: rbcS (Syncc8109_1954).
2) 3-Phospho-D-glycerate => 3-Phospho-D-glyceroyl phosphate. ATP + 3-Phospho-D-glycerate <=> ADP + 3-Phospho-D-glyceroyl phosphate (R01512, EC 2.7.2.3). Catalysed by phosphoglycerate kinase: pgk (Syncc8109_2568).
3) 3-Phospho-D-glyceroyl phosphate => D-Glyceraldehyde 3-phosphate. D-Glyceraldehyde 3-phosphate + Orthophosphate + NAD+ <=> 3-Phospho-D-glyceroyl phosphate + NADH + H+ (R01061, EC 1.2.1.59). Catalysed by glyceraldehyde-3-phosphate dehydrogenase (NAD(P)+) (phosphorylating): gap2 (Syncc8109_0030). Alternatively: D-Glyceraldehyde 3-phosphate + Orthophosphate + NADP+ <=> 3-Phospho-D-glyceroyl phosphate + NADPH + H+ (R01063, EC 1.2.1.59). Catalysed by glyceraldehyde-3-phosphate dehydrogenase (NAD(P)+) (phosphorylating): gap2.
4) D-Glyceraldehyde 3-phosphate <=> Glycerone phosphate (R01015, EC 5.3.1.1). Catalysed by triosephosphate isomerase (TIM): tpiA (Syncc8109_0858).
5) D-Glyceraldehyde 3-phosphate + Glycerone phosphate => D-Fructose 1,6-bisphosphate. D-Fructose 1,6-bisphosphate <=> Glycerone phosphate + D-Glyceraldehyde 3-phosphate (R01068, EC 4.1.2.13). Catalysed by fructose-bisphosphate aldolase, class II: cbbA (Syncc8109_0824).
6) D-Fructose 1,6-bisphosphate => D-Fructose 6-phosphate. D-Fructose 1,6-bisphosphate + H2O <=> D-Fructose 6-phosphate + Orthophosphate (R00762, EC 3.1.3.11). Catalysed by fructose-1,6-bisphosphatase II / sedoheptulose-1,7-bisphosphatase: glpX (Syncc8109_1438).
7) D-Fructose 6-phosphate + D-Glyceraldehyde 3-phosphate <=> D-Erythrose 4-phosphate + D-Xylulose 5-phosphate (R01067, EC 2.2.1.1). Catalysed by transketolase: tktA (Syncc8109_0147).
8) D-Erythrose 4-phosphate + Glycerone phosphate => Sedoheptulose 1,7-bisphosphate. Sedoheptulose 1,7-bisphosphate <=> Glycerone phosphate + D-Erythrose 4-phosphate (R01829, EC 4.1.2.13). Catalysed by fructose-bisphosphate aldolase, class II: cbbA.
9) From the product of step 7: D-Erythrose 4-phosphate + D-Fructose 6-phosphate => Sedoheptulose 7-phosphate + D-Glyceraldehyde 3-phosphate. Sedoheptulose 7-phosphate + D-Glyceraldehyde 3-phosphate <=> D-Erythrose 4-phosphate + D-Fructose 6-phosphate (R08575, EC 2.2.1.2). Catalysed by transaldolase: tal (Syncc8109_0775).
10) From the product of step 8: Sedoheptulose 1,7-bisphosphate => Sedoheptulose 7-phosphate. Sedoheptulose 1,7-bisphosphate + H2O <=> Sedoheptulose 7-phosphate + Orthophosphate (R01845, EC 3.1.3.11, 3.1.3.37). Catalysed by fructose-1,6-bisphosphatase II / sedoheptulose-1,7-bisphosphatase: glpX.
11) Sedoheptulose 7-phosphate + D-Glyceraldehyde 3-phosphate <=> D-Ribose 5-phosphate + D-Xylulose 5-phosphate (R01641, EC 2.2.1.1). Catalysed by transketolase: tktA.
12) D-Ribose 5-phosphate <=> D-Ribulose 5-phosphate (R01056, EC 5.3.1.6). Catalysed by ribose 5-phosphate isomerase A: rpiA (Syncc8109_2161).
13) From the product of step 11: D-Xylulose 5-phosphate => D-Ribulose 5-phosphate. D-Ribulose 5-phosphate <=> D-Xylulose 5-phosphate (R01529, EC 5.1.3.1). Catalysed by ribulose-phosphate 3-epimerase: rpe (Syncc8109_1439).
14) D-Ribulose 5-phosphate => D-Ribulose 1,5-bisphosphate. ATP + D-Ribulose 5-phosphate <=> ADP + D-Ribulose 1,5-bisphosphate (R01523, EC 2.7.1.19). Catalysed by phosphoribulokinase: prk (Syncc8109_0816).

## Further reactions
  Phosphoenolpyruvate => Oxaloacetate. Orthophosphate + Oxaloacetate <=> H2O + Phosphoenolpyruvate + CO2 (R00345, EC 4.1.1.31). Catalysed by phosphoenolpyruvate carboxylase: ppc (Syncc8109_0409).

## Compounds on the reference map, across all species
H2O; CO2; Pyruvate; Oxaloacetate; L-Alanine; L-Aspartate; Phosphoenolpyruvate; D-Fructose 6-phosphate; Glycerone phosphate; D-Ribose 5-phosphate; D-Glyceraldehyde 3-phosphate; (S)-Malate; 3-Phospho-D-glycerate; D-Ribulose 5-phosphate; D-Xylulose 5-phosphate; 3-Phospho-D-glyceroyl phosphate; D-Erythrose 4-phosphate; D-Fructose 1,6-bisphosphate; Sedoheptulose 1,7-bisphosphate; D-Ribulose 1,5-bisphosphate; Sedoheptulose 7-phosphate

## Modules complete in this genome
  Reductive pentose phosphate cycle (Calvin cycle) (M00165)

## Related pathways
  Glycolysis / Gluconeogenesis; Phenylalanine, tyrosine and tryptophan biosynthesis; Glyoxylate and dicarboxylate metabolism; Other carbon fixation pathways
